One subsystem of AGORA2 Acinetobacter baumannii AB 1595 8, a genome-scale metabolic model of Acinetobacter baumannii AB 1595 8, version 2.01: 6 reactions and 2 genes.

- Chloramphenicol + proton + Nicotinamide adenine dinucleotide phosphate - reduced <=> Water + Nicotinamide adenine dinucleotide phosphate + Nitrosochloramphenicol in the cytosol. Chloramphenicol Microbiota nitroreduction, encoded by 1221248.3.3732.peg or 1221248.3.3768.peg.
- 4 proton [cytosol] + 0.5 O2 [cytosol] + Ubiquinol-8 [cytosol] => Water [cytosol] + 4 proton [periplasm] + Ubiquinone-8 [cytosol]. Cytochrome Cbb3 oxidase (Ubiquinol), periplasmatic, no gene assigned.
- Clonazepam + 3 proton + 3 Nicotinamide adenine dinucleotide phosphate - reduced <=> 7-Aminoclonazepam + 2 Water + 3 Nicotinamide adenine dinucleotide phosphate in the cytosol. Clonazepam Microbiota nitroreduction, encoded by 1221248.3.3732.peg or 1221248.3.3768.peg.
- ATP [cytosol] + Water [cytosol] + potassium [periplasm] => ADP [cytosol] + proton [periplasm] + potassium [cytosol] + hydrogenphosphate [cytosol]. H+/K+ Gastric/Non-Gastric P-ATPase And ABC ATPase, periplasmatic (EC 3.6.3.10, 3.6.3.12), no gene assigned.
- 3 proton + 3 Nicotinamide adenine dinucleotide phosphate - reduced + Nitrazepam, Benzalin, Neozepam <=> 7-Amino Nitrozepam + 2 Water + 3 Nicotinamide adenine dinucleotide phosphate in the cytosol. Nitrazepam Microbiota nitroreduction, encoded by 1221248.3.3732.peg or 1221248.3.3768.peg.
- 2 proton [periplasm] + Nicotinamide adenine dinucleotide - reduced [cytosol] + Nicotinamide adenine dinucleotide phosphate [cytosol] => 2 proton [cytosol] + Nicotinamide adenine dinucleotide [cytosol] + Nicotinamide adenine dinucleotide phosphate - reduced [cytosol]. NAD(P) transhydrogenase, periplasmatic (EC 1.6.1.1), no gene assigned.

Genes: 1221248.3.3732.peg, 1221248.3.3768.peg

Subsystem: Drug metabolism